One subsystem of . (ModelSEED/MicrobiomeNotebooks), a genome-scale metabolic model of Mitsuokella multacida DSM 20544: 24 reactions and 17 genes.
The model file names no subsystems; reactions are grouped by the subsystem or pathway that their identifiers have in BiGG, VMH, KEGG or MetaCyc, so a group may be only a fragment of its pathway.

- UTP + D-Tagatose 6-phosphate => UDP + H+ + D-Tagatose 1,6-biphosphate in the cytosol. UTP:D-Tagatose 6-phosphate 1-phosphotransferase (EC 2.7.1.11), encoded by JACGKO_01495 or JACGKO_04185 or JACGKO_11530.
- ATP + D-Tagatose 6-phosphate <=> ADP + H+ + D-Tagatose 1,6-biphosphate in the cytosol. ATP:D-tagatose-6-phosphate 1-phosphotransferase (EC 2.7.1.11, 2.7.1.144, 2.7.1.56), encoded by JACGKO_01495 or JACGKO_04185 or JACGKO_11530.
- ITP + D-Tagatose 6-phosphate <=> H+ + IDP + D-Tagatose 1,6-biphosphate in the cytosol. ITP:D-Tagatose 6-phosphate 1-phosphotransferase (EC 2.7.1.11), encoded by JACGKO_01495 or JACGKO_04185 or JACGKO_11530.
- H2O + Galactinol <=> Galactose + L-Inositol in the cytosol. 3-O-alpha-D-Galactosyl-1D-myo-inositol galactohydrolase (EC 3.2.1.22), encoded by JACGKO_04290 or JACGKO_10320.
- H2O + Epimelibiose <=> Galactose + D-Mannose in the cytosol. Epimelibiose galactohydrolase (EC 3.2.1.22), encoded by JACGKO_04290 or JACGKO_10320.
- H2O + Melibiose <=> D-Glucose + Galactose in the cytosol. melibiose galactohydrolase (EC 3.2.1.22), encoded by JACGKO_04290 or JACGKO_10320.
- H2O + Galactosylglycerol <=> Glycerol + Galactose in the cytosol. Galactosylglycerol galactohydrolase (EC 3.2.1.22), encoded by JACGKO_04290 or JACGKO_10320.
- ATP + Galactose => ADP + H+ + D-Galactose 1-phosphate in the cytosol. ATP:D-galactose 1-phosphotransferase (EC 2.7.1.6), encoded by JACGKO_10380.
- UTP + D-Galactose 1-phosphate => PPi + UDP-galactose in the cytosol. UTP:alpha-D-galactose-1-phosphate uridylyltransferase (EC 2.7.7.10), encoded by JACGKO_07530 or JACGKO_10370.
- UDP-glucose <=> UDP-galactose in the cytosol. UDPglucose 4-epimerase (EC 5.1.3.2), encoded by JACGKO_00870 or JACGKO_10375.
- UDP-galactose <=> UDP-D-galacto-1,4-furanose in the cytosol. UDP-D-galactopyranose furanomutase (EC 5.4.99.9), encoded by JACGKO_08005.
- UDP-glucose + D-Galactose 1-phosphate <=> UDP-galactose + Glucose-1-phosphate in the cytosol. UDPglucose:alpha-D-galactose-1-phosphate uridylyltransferase (EC 2.7.7.12), encoded by (JACGKO_07530 or JACGKO_10370) and JACGKO_10370.
- ATP + alpha-D-Galactose <=> ADP + H+ + D-Galactose 1-phosphate in the cytosol. ATP:D-galactose 1-phosphotransferase (EC 2.7.1.6), encoded by JACGKO_10380.
- H2O + Melibiitol <=> Galactose + Sorbitol in the cytosol. Melibiitol galactohydrolase (EC 3.2.1.22), encoded by JACGKO_04290 or JACGKO_10320.
- Galactose <=> alpha-D-Galactose in the cytosol. D-galactose 1-epimerase, encoded by JACGKO_11160.
- H2O + LACT <=> Galactose + ALPHA-D-GLUCOSE in the cytosol. Lactose galactohydrolase (EC 3.2.1.108, 3.2.1.23), encoded by JACGKO_03565 or JACGKO_04285.
- CTP + D-Tagatose 6-phosphate => H+ + CDP + D-Tagatose 1,6-biphosphate in the cytosol. CTP:D-Tagatose 6-phosphate 1-phosphotransferase (EC 2.7.1.11), encoded by JACGKO_01495 or JACGKO_04185 or JACGKO_11530.
- H2O + Stachyose <=> D-Fructose + Manninotriose in the cytosol. Stachyose fructohydrolase (EC 3.2.1.26), encoded by JACGKO_00200 or JACGKO_00490 or JACGKO_00200.
- H2O + Manninotriose => Galactose + Melibiose in the cytosol. rxn03838 (EC 3.2.1.22), encoded by JACGKO_04290 or JACGKO_10320.
- H2O + N-Acetyl-D-galactosamine 6-phosphate <=> Acetate + D-Galactosamine 6-phosphate in the cytosol. N-Acetyl-D-galactosamine 6-phosphate amidohydrolase (EC 3.5.1.25), encoded by JACGKO_01905.
- H2O + Stachyose => Galactose + Melitose in the cytosol. a-galactosidase (stachyose) (EC 3.2.1.22), encoded by JACGKO_04290 or JACGKO_10320.
- H2O + Melitose => Sucrose + Galactose in the cytosol. Raffinose galactohydrolase (EC 3.2.1.22), encoded by JACGKO_04290 or JACGKO_10320.
- H2O + Sucrose => D-Glucose + D-Fructose in the cytosol. sucrose glucohydrolase (EC 3.2.1.10, 3.2.1.20, 3.2.1.48), encoded by (JACGKO_00200 or JACGKO_00490) and JACGKO_00200.
- H2O + Melitose => D-Fructose + Melibiose in the cytosol. Raffinose fructohydrolase (EC 3.2.1.26), encoded by JACGKO_00200 or JACGKO_00490.

Subsystem: Galactose metabolism